Reactions with no subsystem in Pseudomonas putida KT2440 (part 6 of 10)
Subsystem of Generated from BioCyc Pathway/Genome Database (SystemsBioinformatics/pub-data), a genome-scale metabolic model of Pseudomonas putida KT2440. It holds 1556 reactions and 633 genes.

829. fatty-acid--CoA ligase (octanoate), peroxisomal (R223-RXN), EC 6.2.1.3
   octanoate + ATP + CoA → octanoyl-CoA + AMP + diphosphate  (CCO-CYTOSOL)
   Genes: (PP_4550) or (PP_4549) or (PP_2038) or (PP_4063) or (PP_3724) or (PP_3458) or (PP_2709) or (PP_2213)
   Note: BIOCYC: R223-RXN

830. RXN-14772, EC 4.2.1.119
   (3R)-hydroxy, 6-cis-tridecenoyl-CoA ⇌ 2-trans,6-cis-tridecadienoyl-CoA + H2O  (CCO-CYTOSOL)
   Genes: (PP_0580) or (PP_3000) or (PP_4817)
   Note: BIOCYC: RXN-14772

831. RXN-14791, EC 4.2.1.119
   (3R)-hydroxy, 4-trans-undecenoyl-CoA ⇌ 2-trans, 4-trans-undecadienoyl-CoA + H2O  (CCO-CYTOSOL)
   Genes: (PP_0580) or (PP_3000) or (PP_4817)
   Note: BIOCYC: RXN-14791

832. RXN-14790, EC 1.3.1.34
   2-trans, 4-trans-undecadienoyl-CoA + NADPH + H+ → (3E)-undec-3-enoyl-CoA + NADP+  (CCO-CYTOSOL)
   Genes: PP_2008
   Note: BIOCYC: RXN-14790

833. 1-Deoxy-D-xylulose-5-phosphate isomeroreductase (DXPREDISOM-RXN), EC 1.1.1.267
   2-C-methyl-D-erythritol 4-phosphate + NADP+ ⇌ 1-deoxy-D-xylulose 5-phosphate + NADPH + H+  (CCO-CYTOSOL)
   Genes: PP_1597
   Note: BIOCYC: DXPREDISOM-RXN

834. RXN-14786, EC 4.2.1.119
   (3R)-hydroxy, 6-trans-tridecenoyl-CoA ⇌ 2-trans-6-trans-tridecadienoyl-CoA + H2O  (CCO-CYTOSOL)
   Genes: (PP_0580) or (PP_3000) or (PP_4817)
   Note: BIOCYC: RXN-14786

835. (3R)-3-hydroxyacyl-CoA hydro-lyase (RXN-9545), EC 4.2.1.119
   (3R)-3-hydroxyoctadecanoyl-CoA ⇌ (2E)-octadec-2-enoyl-CoA + H2O  (CCO-CYTOSOL)
   Genes: (PP_4817) or (PP_3000) or (PP_0580)
   Note: BIOCYC: RXN-9545

836. TRANS-2-ENOYL-COA-REDUCTASE-NAD+-RXN-STEAROYL-COA/NAD//CPD-10262/NADH/PROTON.40., EC 1.3.1.44
   (2E)-octadec-2-enoyl-CoA + NADH + H+ → stearoyl-CoA + NAD+  (CCO-CYTOSOL)
   Genes: PP_4635
   Note: BIOCYC: TRANS-2-ENOYL-COA-REDUCTASE-NAD+-RXN

837. fatty-acid-CoA thioesterase (octadecanoate) (RXN-9624), EC 3.1.2.2
   stearoyl-CoA + H2O → stearate + CoA + H+  (CCO-CYTOSOL)
   Genes: (PP_2318) or (PP_0418) or (PP_5356) or (PP_5331) or (PP_4975) or (PP_4762) or (PP_2308) or (PP_1466) or (PP_1218)
   Note: BIOCYC: RXN-9624

838. RXN-14778, EC 4.2.1.119
   (3R)-hydroxy-undecanoyl-CoA ⇌ (3E)-undec-2-enoyl-CoA + H2O  (CCO-CYTOSOL)
   Genes: (PP_0580) or (PP_3000) or (PP_4817)
   Note: BIOCYC: RXN-14778

839. 3.4.11.18-RXN (_3.4.11.18-RXN)
   a peptide with an N-terminal L-methionine + H2O → a peptide + L-methionine + H+  (CCO-CYTOSOL)
   Genes: PP_1590
   Note: BIOCYC: 3.4.11.18-RXN

840. RXN-17876, EC 3.4.11.18
   an N-terminal-L-methionyl-L-seryl-[protein] + H2O → an N-terminal L-seryl-[protein] + L-methionine  (CCO-CYTOSOL)
   Genes: PP_1590
   Note: BIOCYC: RXN-17876

841. RXN-17873, EC 3.4.11.18
   an N-terminal-L-methionyl-L-alanyl-[protein] + H2O → an N-terminal L-alanyl-[protein] + L-methionine  (CCO-CYTOSOL)
   Genes: PP_1590
   Note: BIOCYC: RXN-17873

842. RXN-14276, EC 4.2.1.119
   (R)-3-hydroxyoctanoyl-CoA ⇌ (2E)-oct-2-enoyl-CoA + H2O  (CCO-CYTOSOL)
   Genes: (PP_4817) or (PP_3000) or (PP_0580)
   Note: BIOCYC: RXN-14276

843. TRANS-2-ENOYL-COA-REDUCTASE-NAD+-RXN-CPD-196/NAD//CPD0-2108/NADH/PROTON.35., EC 1.3.1.44
   (2E)-oct-2-enoyl-CoA + NADH + H+ → octanoyl-CoA + NAD+  (CCO-CYTOSOL)
   Genes: PP_4635
   Note: BIOCYC: TRANS-2-ENOYL-COA-REDUCTASE-NAD+-RXN

844. RXN-17878, EC 3.4.11.18
   an N-terminal-L-methionyl-L-valyl-[protein] + H2O → an N-terminal L-valyl-[protein] + L-methionine  (CCO-CYTOSOL)
   Genes: PP_1590
   Note: BIOCYC: RXN-17878

845. RXN-17877, EC 3.4.11.18
   an N-terminal-L-methionyl-L-threonyl-[protein] + H2O → an N-terminal L-threonyl-[protein] + L-methionine  (CCO-CYTOSOL)
   Genes: PP_1590
   Note: BIOCYC: RXN-17877

846. RXN-17874, EC 3.4.11.18
   an N-terminal-L-methionyl-L-cysteinyl-[protein] + H2O → an N-terminal L-cysteinyl-[protein] + L-methionine  (CCO-CYTOSOL)
   Genes: PP_1590
   Note: BIOCYC: RXN-17874

847. RXN-17881
   an N-terminal L-cysteinyl-[protein] + hydrogen peroxide → an N-terminal 3-sulfeno-L-alanyl-[protein] + H2O  (CCO-CYTOSOL)
   Note: BIOCYC: RXN-17881

848. RXN-17882
   an N-terminal 3-sulfeno-L-alanyl-[protein] + hydrogen peroxide → an N-terminal 3-sulfino-L-alanyl-[protein] + H2O  (CCO-CYTOSOL)
   Note: BIOCYC: RXN-17882

849. RXN-17890, EC 2.3.2.8
   an N-terminal 3-sulfino-L-alanyl-[protein] + an L-arginyl-[tRNAArg] → an N-terminal L-arginiyl-3-sulfino-L-alanyl-[protein] + a tRNAArg + H+  (CCO-CYTOSOL)
   Genes: PP_4006
   Note: BIOCYC: RXN-17890

850. RXN-17883
   an N-terminal 3-sulfino-L-alanyl-[protein] + hydrogen peroxide → an N-terminal 3-sulfo-L-alanyl-[protein] + H2O + H+  (CCO-CYTOSOL)
   Note: BIOCYC: RXN-17883

851. RXN-17891, EC 2.3.2.8
   an N-terminal 3-sulfo-L-alanyl-[protein] + an L-arginyl-[tRNAArg] → an N-terminal L-arginiyl-3-sulfo-L-alanyl-[protein] + a tRNAArg + H+  (CCO-CYTOSOL)
   Genes: PP_4006
   Note: BIOCYC: RXN-17891

852. RXN-17920
   a [DNA ligase]-L-lysine + NAD+ → a [DNA ligase]-N6-(5'-adenylyl)-L-lysine + beta-nicotinamide D-ribonucleotide + 2 H+  (CCO-CYTOSOL)
   Genes: (PP_3260) or (PP_4274) or (PP_4968)
   Note: BIOCYC: RXN-17920

853. Nicotinamide ribonucleotide phosphohydrolase (RXN-5841), EC 3.1.3.5
   beta-nicotinamide D-ribonucleotide + H2O → 1-(beta-D ribofuranosyl)nicotinamide + phosphate  (CCO-CYTOSOL)
   Genes: (PP_2531) or (PP_0094) or (PP_0259) or (PP_1414) or (PP_1620)
   Note: BIOCYC: RXN-5841

854. RXN-17875, EC 3.4.11.18
   an N-terminal-L-methionyl-glycyl-[protein] + H2O → an N-terminal glycyl-[protein] + L-methionine  (CCO-CYTOSOL)
   Genes: PP_1590
   Note: BIOCYC: RXN-17875

855. RXN-16135, EC 4.2.1.17
   (2E,6Z,9Z,12Z,15Z,18Z,21Z)-tetracosaheptaenoyl-CoA + H2O → (3S,6Z,9Z,12Z,15Z,18Z,21Z)-3-hydroxytetracosahexaenoyl-CoA  (CCO-CYTOSOL)
   Genes: (PP_3284) or (PP_2217) or (PP_2136)
   Note: BIOCYC: RXN-16135

856. RXN-16136, EC 1.1.1.-
   (3S,6Z,9Z,12Z,15Z,18Z,21Z)-3-hydroxytetracosahexaenoyl-CoA + NAD+ → (6Z,9Z,12Z,15Z,18Z,21Z)-3-oxotetracosahexaenoyl-CoA + NADH + H+  (CCO-CYTOSOL)
   Genes: (PP_3282) or (PP_2214) or (PP_2136)
   Note: BIOCYC: RXN-16136

857. rxn07727 (RXN-16137), EC 2.3.1.16
   (6Z,9Z,12Z,15Z,18Z,21Z)-3-oxotetracosahexaenoyl-CoA + CoA → (4Z,7Z,10Z,13Z,16Z,19Z)-docosahexaenoyl-CoA + acetyl-CoA  (CCO-CYTOSOL)
   Genes: (PP_1377) or (PP_2051) or (PP_2137) or (PP_3754)
   Note: BIOCYC: RXN-16137

858. rxn11715 (RXN-16063), EC 3.1.2.2
   (4Z,7Z,10Z,13Z,16Z,19Z)-docosahexaenoyl-CoA + H2O ⇌ (4Z,7Z,10Z,13Z,16Z,19Z)-docosahexaenoate + CoA + H+  (CCO-CYTOSOL)
   Genes: (PP_0418) or (PP_2318) or (PP_5356) or (PP_5331) or (PP_4975) or (PP_4762) or (PP_2308) or (PP_1466) or (PP_1218)
   Note: BIOCYC: RXN-16063

859. BUTYRATE--COA-LIGASE-RXN-CPD-10244/ATP/CO-A//CPD-17312/AMP/PPI.38., EC 6.2.1.2
   (4Z,7Z,10Z,13Z,16Z,19Z)-docosahexaenoate + ATP + CoA → (4Z,7Z,10Z,13Z,16Z,19Z)-docosahexaenoyl-CoA + AMP + diphosphate  (CCO-CYTOSOL)
   Genes: PP_3458
   Note: BIOCYC: BUTYRATE--COA-LIGASE-RXN

860. 3.4.17.13-RXN (_3.4.17.13-RXN)
   N-acetyl-D-glucosaminyl-N-acetylmuramoyl-L-alanyl-D-glutamyl-6-carboxy-L-lysyl-D-alanine + H2O → N-acetyl-D-glucosaminyl-N-acetylmuramoyl-L-alanyl-D-glutamyl-6-carboxy-L-lysine + D-alanine  (CCO-CYTOSOL)
   Genes: PP_4799
   Note: BIOCYC: 3.4.17.13-RXN

861. RXN-17114, EC 4.2.1.17
   (2E,6Z,9Z,12Z,15Z,18Z)-tetracosahexaenoyl-CoA + H2O → (3S,6Z,9Z,12Z,15Z,18Z)-3-hydroxytetracosapentaenoyl-CoA  (CCO-CYTOSOL)
   Genes: (PP_3284) or (PP_2217) or (PP_2136)
   Note: BIOCYC: RXN-17114

862. RXN-17115, EC 1.1.1.-
   (3S,6Z,9Z,12Z,15Z,18Z)-3-hydroxytetracosapentaenoyl-CoA + NAD+ ⇌ (6Z,9Z,12Z,15Z,18Z)-3-oxotetracosapentaenoyl-CoA + NADH + H+  (CCO-CYTOSOL)
   Genes: (PP_3282) or (PP_2214) or (PP_2136)
   Note: BIOCYC: RXN-17115

863. rxn07743 (RXN-17116), EC 2.3.1.16
   (6Z,9Z,12Z,15Z,18Z)-3-oxotetracosapentaenoyl-CoA + CoA → (4Z,7Z,10Z,13Z,16Z)-docosapentaenoyl-CoA + acetyl-CoA  (CCO-CYTOSOL)
   Genes: (PP_1377) or (PP_2051) or (PP_2137) or (PP_3754)
   Note: BIOCYC: RXN-17116

864. RXN-16395-CPD-17365/WATER//CPD-13792/CO-A/PROTON.39., EC 3.1.2.2
   (4Z,7Z,10Z,13Z,16Z)-docosapentaenoyl-CoA + H2O → (7Z,10Z,13Z,16Z,19Z)-docosa-7,10,13,16,19-pentenoate + CoA + H+  (CCO-CYTOSOL)
   Genes: (PP_0418) or (PP_2318) or (PP_5356) or (PP_5331) or (PP_4975) or (PP_4762) or (PP_2308) or (PP_1466) or (PP_1218)
   Note: BIOCYC: RXN-16395

865. BUTYRATE--COA-LIGASE-RXN-CPD-13792/ATP/CO-A//CPD-17365/AMP/PPI.38., EC 6.2.1.2
   (7Z,10Z,13Z,16Z,19Z)-docosa-7,10,13,16,19-pentenoate + ATP + CoA → (4Z,7Z,10Z,13Z,16Z)-docosapentaenoyl-CoA + AMP + diphosphate  (CCO-CYTOSOL)
   Genes: PP_3458
   Note: BIOCYC: BUTYRATE--COA-LIGASE-RXN

866. 23S rRNA (guanine745-N1)-methyltransferase (RXN-11573), EC 2.1.1.187
   a guanine745 in 23S rRNA + S-adenosyl-L-methionine → an N1-methylguanine745 in 23S rRNA + S-adenosyl-L-homocysteine + H+  (CCO-CYTOSOL)
   Genes: PP_1524
   Note: BIOCYC: RXN-11573

867. RXN-11244, EC 4.2.1.17
   3S-(4-hydroxyphenyl)-3-hydroxy-propanoyl-CoA ⇌ 4-coumaroyl-CoA + H2O  (CCO-CYTOSOL)
   Genes: (PP_2136) or (PP_2217) or (PP_3284)
   Note: BIOCYC: RXN-11244

868. RXN-16558, EC 4.2.1.17
   (11Z)-(S)-3-hydroxyhexadec-11-enoyl-CoA ⇌ (2E,11Z)-hexadec-2,11-dienoyl-CoA + H2O  (CCO-CYTOSOL)
   Genes: (PP_3284) or (PP_2217) or (PP_2136)
   Note: BIOCYC: RXN-16558

869. N-methylproline demethylase (R502-RXN), EC 1.5.3.-
   N-methyl-L-proline + H2O + oxygen → L-proline + formaldehyde + hydrogen peroxide  (CCO-CYTOSOL)
   Genes: PP_4753
   Note: BIOCYC: R502-RXN

870. RXN-10697, EC 4.2.1.17
   3-oxo-2-(cis-2'-pentenyl)-cyclopentane-1-(3R-hydroxyoctanoyl)-CoA ⇌ 3-oxo-2-(cis-2'-pentenyl)-cyclopentane-1-(E-octa-2-enoyl)-CoA + H2O  (CCO-CYTOSOL)
   Genes: (PP_2136) or (PP_2217) or (PP_3284)
   Note: BIOCYC: RXN-10697

871. L-1-Pyrroline-5-carboxylate:NAD+ oxidoreductase (PYRROLINECARBDEHYDROG-RXN)
   (S)-1-pyrroline-5-carboxylate + NAD+ + 2 H2O → L-glutamate + NADH + H+  (CCO-CYTOSOL)
   Genes: PP_4947
   Note: BIOCYC: PYRROLINECARBDEHYDROG-RXN

872. 16S rRNA (guanine1516-N2)-methyltransferase (RXN0-6731), EC 2.1.1.242
   a guanine1516 in 16S rRNA + S-adenosyl-L-methionine → an N2-methylguanine1516 in 16S rRNA + S-adenosyl-L-homocysteine + H+  (CCO-CYTOSOL)
   Genes: PP_1513
   Note: BIOCYC: RXN0-6731

873. glyoxalase III (GLYOXIII-RXN), EC 4.2.1.130
   methylglyoxal + H2O → (R)-lactate + H+  (CCO-CYTOSOL)
   Genes: PP_4705
   Note: BIOCYC: GLYOXIII-RXN

874. 3-hydroxyisovaleryl-CoA hydratase (RXN-14266), EC 4.2.1.17
   3-hydroxyisovaleryl-CoA ⇌ (E)-2-methylcrotonoyl-CoA + H2O  (CCO-CYTOSOL)
   Genes: (PP_2136) or (PP_2217) or (PP_3284)
   Note: BIOCYC: RXN-14266

875. ATP:D-glycero-beta-D-manno-heptose 7-phosphate 1-phosphotransferase (RXN0-4341), EC 2.7.1.167
   D-glycero-D-manno-heptose 7-phosphate + ATP ⇌ D-glycero-beta-D-manno-heptose 1,7-bisphosphate + ADP + H+  (CCO-CYTOSOL)
   Genes: PP_4934
   Note: BIOCYC: RXN0-4341

876. D-glycero-D-manno-heptose 1,7-bisphosphate phosphatase (RXN0-4361), EC 3.1.3.82
   D-glycero-beta-D-manno-heptose 1,7-bisphosphate + H2O → D-glycero-beta-D-manno-heptose 1-phosphate + phosphate  (CCO-CYTOSOL)
   Genes: PP_0059
   Note: BIOCYC: RXN0-4361

877. D-glycero-D-manno-hepose 1-phosphate adenyltransferase (RXN0-4342), EC 2.7.7.70
   D-glycero-beta-D-manno-heptose 1-phosphate + ATP + H+ ⇌ ADP-D-glycero-beta-D-manno-heptose + diphosphate  (CCO-CYTOSOL)
   Genes: PP_4934
   Note: BIOCYC: RXN0-4342

878. Spermidine-ABC transport (ABC-24-RXN), EC 3.6.3.31
   spermidine [CCO-OUT] + H2O [CCO-IN] + ATP [CCO-IN] → spermidine [CCO-IN] + phosphate [CCO-IN] + ADP [CCO-IN] + H+ [CCO-IN]
   Note: BIOCYC: ABC-24-RXN

879. RXN-10705, EC 4.2.1.17
   3-oxo-2-(cis-2'-pentenyl)-cyclopentane-1-(3R-hydroxybutanoyl)-CoA ⇌ 3-oxo-2-(cis-2'-pentenyl)-cyclopentane-1-(E-buta-2-enoyl)-CoA + H2O  (CCO-CYTOSOL)
   Genes: (PP_2136) or (PP_2217) or (PP_3284)
   Note: BIOCYC: RXN-10705

880. MJ0883 (gene name) (RXN-12458), EC 2.1.1.228
   a guanine37 in tRNA + S-adenosyl-L-methionine → an N1-methylguanine37 in tRNA + S-adenosyl-L-homocysteine + H+  (CCO-CYTOSOL)
   Genes: PP_1464
   Note: BIOCYC: RXN-12458

881. (S)-3-Hydroxyhexadecanoyl-CoA hydro-lyase (RXN-14272), EC 4.2.1.17
   (S)-3-hydroxyhexadecanoyl-CoA ⇌ trans-hexadec-2-enoyl-CoA + H2O  (CCO-CYTOSOL)
   Genes: (PP_2136) or (PP_2217) or (PP_3284)
   Note: BIOCYC: RXN-14272

882. TRANS-2-ENOYL-COA-REDUCTASE-NAD+-RXN-PALMITYL-COA/NAD//CPD0-2117/NADH/PROTON.40., EC 1.3.1.44
   trans-hexadec-2-enoyl-CoA + NADH + H+ → palmitoyl-CoA + NAD+  (CCO-CYTOSOL)
   Genes: PP_4635
   Note: BIOCYC: TRANS-2-ENOYL-COA-REDUCTASE-NAD+-RXN

883. Palmitoyl-CoA hydrolase (PALMITOYL-COA-HYDROLASE-RXN), EC 3.1.2.2
   palmitoyl-CoA + H2O → palmitate + CoA + H+  (CCO-CYTOSOL)
   Genes: (PP_2318) or (PP_0418) or (PP_5356) or (PP_5331) or (PP_4975) or (PP_4762) or (PP_2308) or (PP_1466) or (PP_1218)
   Note: BIOCYC: PALMITOYL-COA-HYDROLASE-RXN

884. Palmitate:CoA ligase (AMP-forming) (RXN-9623), EC 6.2.1.3
   palmitate + ATP + CoA → palmitoyl-CoA + AMP + diphosphate  (CCO-CYTOSOL)
   Genes: (PP_4550) or (PP_4549) or (PP_2038) or (PP_4063) or (PP_3724) or (PP_3458) or (PP_2709) or (PP_2213)
   Note: BIOCYC: RXN-9623

885. RXN-14517, EC 2.1.1.228
   guanine37 in tRNAPhe + S-adenosyl-L-methionine → an N1-methylguanine37 in tRNAPhe + S-adenosyl-L-homocysteine + H+  (CCO-CYTOSOL)
   Genes: PP_1464
   Note: BIOCYC: RXN-14517

886. (S)-Hydroxyhexanoyl-CoA hydro-lyase (RXN-12567), EC 4.2.1.17
   (S)-3-hydroxyhexanoyl-CoA ⇌ trans-hex-2-enoyl-CoA + H2O  (CCO-CYTOSOL)
   Genes: (PP_3284) or (PP_2217) or (PP_2136)
   Note: BIOCYC: RXN-12567

887. acyl-CoA dehydrogenase (hexanoyl-CoA) (RXN-12559), EC 1.3.1.44
   hexanoyl-CoA + NAD+ ⇌ trans-hex-2-enoyl-CoA + NADH + H+  (CCO-CYTOSOL)
   Genes: PP_4635
   Note: BIOCYC: RXN-12559

888. trans-tetradec-2-enoyl-CoA hydratase (RXN-14273), EC 4.2.1.17
   2E)-tetradec-2-enoyl-CoA + H2O → (S)-3-hydroxytetradecanoyl-CoA  (CCO-CYTOSOL)
   Genes: (PP_3284) or (PP_2217) or (PP_2136)
   Note: BIOCYC: RXN-14273

889. RXN-12507
   (S)-3-hydroxytetradecanoyl-CoA + NAD+ → 3-oxo-myristoyl-CoA + NADH + H+  (CCO-CYTOSOL)
   Genes: (PP_3282) or (PP_2214) or (PP_2136)
   Note: BIOCYC: RXN-12507

890. Lauroyl-CoA:acetyl-CoA C-acyltransferase (RXN-14268), EC 2.3.1.16
   3-oxo-myristoyl-CoA + CoA → lauroyl-CoA + acetyl-CoA  (CCO-CYTOSOL)
   Genes: (PP_3754) or (PP_2137) or (PP_2051) or (PP_1377)
   Note: BIOCYC: RXN-14268

891. RXN0-1441-ADENOSINE_DIPHOSPHATE_RIBOSE/WATER//AMP/CPD-15318/PROTON.57., EC 3.6.1.53
   ADP-D-ribose + H2O → alpha-D-ribose 5-phosphate + AMP + 2 H+  (CCO-CYTOSOL)
   Genes: PP_4919
   Note: BIOCYC: RXN0-1441

892. RXN-15345
   alpha-D-ribose 5-phosphate → beta-D-ribose 5-phosphate  (CCO-CYTOSOL)
   Note: BIOCYC: RXN-15345

893. RXN-15346
   beta-D-ribose 5-phosphate → aldehydo-D-ribose 5-phosphate  (CCO-CYTOSOL)
   Note: BIOCYC: RXN-15346

894. RXN-14997
   alpha-D-ribose 5-phosphate → aldehydo-D-ribose 5-phosphate  (CCO-CYTOSOL)
   Note: BIOCYC: RXN-14997

895. RXN0-1441-ADENOSINE_DIPHOSPHATE_RIBOSE/WATER//AMP/CPD-16551/PROTON.57., EC 3.6.1.53
   ADP-D-ribose + H2O → beta-D-ribose 5-phosphate + AMP + 2 H+  (CCO-CYTOSOL)
   Genes: PP_4919
   Note: BIOCYC: RXN0-1441

896. ADPribose ribophosphohydrolase (RXN0-1441), EC 3.6.1.53
   ADP-D-ribose + H2O → D-ribofuranose 5-phosphate + AMP + 2 H+  (CCO-CYTOSOL)
   Genes: PP_4919
   Note: BIOCYC: RXN0-1441

897. RXN0-6367, EC 1.5.1.50
   5,6,7,8-tetrahydromonapterin + NADP+ ⇌ 7,8-dihydromonapterin + NADPH + H+  (CCO-CYTOSOL)
   Genes: PP_4632
   Note: BIOCYC: RXN0-6367

898. RXN-10857, EC 4.1.2.25
   7,8-dihydromonapterin → glycolaldehyde + 6-(hydroxymethyl)-7,8-dihydropterin  (CCO-CYTOSOL)
   Genes: PP_0392
   Note: BIOCYC: RXN-10857

899. myo-Inositol-hexakisphosphate 3-phosphohydrolase (RXN0-1001), EC 3.1.3.8
   phytate + H2O → D-myo-inositol (1,2,4,5,6)-pentakisphosphate + phosphate  (CCO-CYTOSOL)
   Genes: PP_4914
   Note: BIOCYC: RXN0-1001

900. L-O-Phosphoserine phosphohydrolase (PSERPHOSPHA-RXN), EC 3.1.3.3
   L(or D)-O-phosphoserine + H2O + H+ → serine + phosphate  (CCO-CYTOSOL)
   Genes: (PP_1721) or (PP_4909)
   Note: BIOCYC: PSERPHOSPHA-RXN

901. RXN0-5375
   methyl red + 2 NADH + 2 H+ → N,N-dimethyl-1,4-phenylenediamine + anthranilate + 2 NAD+  (CCO-CYTOSOL)
   Genes: (PP_2866) or (PP_4538)
   Note: BIOCYC: RXN0-5375

902. RXN-10704, EC 4.2.1.17
   3-oxo-2-(cis-2'-pentenyl)-cyclopentane-1-(3R-hydroxyhexanoyl)-CoA ⇌ 3-oxo-2-(cis-2'-pentenyl)-cyclopentane-1-(E-hexa-2-enoyl)-CoA + H2O  (CCO-CYTOSOL)
   Genes: (PP_2136) or (PP_2217) or (PP_3284)
   Note: BIOCYC: RXN-10704

903. 2',3'-Cyclic AMP 3'-nucleotidohydrolase (RXN-14113), EC 3.1.4.16
   adenosine 2',3'-cyclic monophosphate + H2O → adenosine 3'-monophosphate + H+  (CCO-CYTOSOL)
   Genes: (PP_1414) or (PP_0394)
   Note: BIOCYC: RXN-14113

904. 3'-Adenosine monophosphate phosphohydrolase (RXN-14126), EC 3.1.3.6
   adenosine 3'-monophosphate + H2O → adenosine + phosphate  (CCO-CYTOSOL)
   Genes: PP_1620
   Note: BIOCYC: RXN-14126

905. 2',3'-Cyclic CMP 3'-nucleotidohydrolase (RXN-14112), EC 3.1.4.16
   cytidine 2',3'-cyclic monophosphate + H2O → cytidine-3'-monophosphate + H+  (CCO-CYTOSOL)
   Genes: (PP_1414) or (PP_0394)
   Note: BIOCYC: RXN-14112

906. Cytidine 3'-phosphate phosphohydrolase (RXN-14090), EC 3.1.3.6
   cytidine-3'-monophosphate + H2O → cytidine + phosphate  (CCO-CYTOSOL)
   Genes: PP_1620
   Note: BIOCYC: RXN-14090

907. 2',3'-Cyclic UMP 3'-nucleotidohydrolase (RXN-14091), EC 3.1.4.16
   uridine 2'3'-cyclic monophosphate + H2O → uridine 3'-monophosphate + H+  (CCO-CYTOSOL)
   Genes: (PP_1414) or (PP_0394)
   Note: BIOCYC: RXN-14091

908. Uridine 3'-monophosphate phosphohydrolase (RXN-14115), EC 3.1.3.6
   uridine 3'-monophosphate + H2O → uridine + phosphate  (CCO-CYTOSOL)
   Genes: PP_1620
   Note: BIOCYC: RXN-14115

909. 2',3'-Cyclic GMP 3'-nucleotidohydrolase (RXN-14064), EC 3.1.4.16
   guanosine 2',3'-cyclic monophosphate + H2O → guanosine 3'-monophosphate + H+  (CCO-CYTOSOL)
   Genes: (PP_1414) or (PP_0394)
   Note: BIOCYC: RXN-14064

910. Guanosine 3'-phosphate phosphohydrolase (RXN-14124), EC 3.1.3.6
   guanosine 3'-monophosphate + H2O → guanosine + phosphate  (CCO-CYTOSOL)
   Genes: PP_1620
   Note: BIOCYC: RXN-14124

911. (6S)-6beta-hydroxy-1,4,5,6-tetrahydronicotinamide-adenine-dinucleotide-phosphate hydro-lyase (ADP-hydrolysing; NADPH-forming) (RXN-13141), EC 4.2.1.136
   (S)-NADPHX + ADP ⇌ NADPH + phosphate + AMP + H+  (CCO-CYTOSOL)
   Genes: PP_4899
   Note: BIOCYC: RXN-13141

912. RXN-14267, EC 3.5.1.28
   N-acetyl-alpha-D-muramoyl-L-alanine(1-) + H2O → N-acetyl-D-muramate + L-alanine  (CCO-CYTOSOL)
   Genes: (PP_0130) or (PP_0789) or (PP_4897)
   Note: BIOCYC: RXN-14267

913. RXN-15131
   L-cystathionine → L-homocysteine + 2-aminoprop-2-enoate  (CCO-CYTOSOL)
   Genes: PP_4348
   Note: BIOCYC: RXN-15131

914. 2-Aminoacrylate aminohydrolase (RXN-8899)
   2-aminoprop-2-enoate + H2O → ammonium + pyruvate  (CCO-CYTOSOL)
   Note: BIOCYC: RXN-8899

915. Beta-cystathionase (CYSTATHIONINE-BETA-LYASE-RXN), EC 4.4.1.13
   L-cystathionine + H2O → L-homocysteine + ammonium + pyruvate  (CCO-CYTOSOL)
   Genes: PP_4348
   Note: BIOCYC: CYSTATHIONINE-BETA-LYASE-RXN

916. 3.4.24.32-RXN-C6/WATER//CPD-15797/CPD0-1085.30. (_3.4.24.32-RXN-C6/WATER//CPD-15797/CPD0-1085.30.), EC 3.5.1.28
   ditrans,octacis-undecaprenyldiphospho-[(N-acetyl-beta-D-glucosaminyl)-(1,4)-]-N-acetyl-alpha-D-muramoyl-L-alanyl-gamma-D-glutamyl-meso-2,6-diaminopimeloyl-D-alanyl-D-alanine + H2O → L-alanyl-gamma-D-glutamyl-meso-2,6-diaminopimeloyl-D-alanyl-D-alanine + ditrans,octacis-undecaprenyldiphospho-N-acetyl-(N-acetylglucosaminyl)muramate  (CCO-CYTOSOL)
   Genes: (PP_0130) or (PP_0789) or (PP_4897)
   Note: BIOCYC: 3.4.24.32-RXN

917. RXN-16938, EC 3.5.1.28
   a peptidoglycan dimer with pentapeptide stems (meso-diaminopimelate containing) + H2O → a peptidoglycan dimer with pentapeptide stem (meso-diaminopimelate containing) + L-alanyl-gamma-D-glutamyl-meso-2,6-diaminopimeloyl-D-alanyl-D-alanine  (CCO-IN)
   Note: BIOCYC: RXN-16938

918. 3-hydroxyacyl-CoA dehydrogenase (RXN-12705), EC 1.1.1.35
   24-hydroxy-3-oxocholest-4-en-26-oyl-CoA + NAD+ ⇌ 3,24-dioxocholest-4-en-26-oyl-CoA + NADH + H+  (CCO-CYTOSOL)
   Genes: (PP_2136) or (PP_2214) or (PP_3282)
   Note: BIOCYC: RXN-12705

919. rxn02261 (RXN-6384), EC 3.1.2.4
   3-hydroxypropanoyl-CoA + H2O → 3-hydroxypropanoate + CoA + H+  (CCO-CYTOSOL)
   Genes: PP_1412
   Note: BIOCYC: RXN-6384

920. N-acetylmuramic acid L-alanine amidase (RXN0-5225), EC 3.5.1.28
   GlcNAc-1,6-anhMurNAc-L-Ala-gamma-D-Glu-DAP-D-Ala + H2O ⇌ N-acetyl-beta-D-glucosamine-1,6-anhydro-N-acetyl-beta-D-muramate + L-alanyl-gamma-D-glutamyl-meso-2,6-diaminopimeloyl-D-alanine  (CCO-CYTOSOL)
   Genes: (PP_0130) or (PP_0789) or (PP_4897)
   Note: BIOCYC: RXN0-5225

921. RXN0-5226, EC 3.2.1.52
   N-acetyl-beta-D-glucosamine-1,6-anhydro-N-acetyl-beta-D-muramate + H2O → N-acetyl-beta-D-glucosamine + 1,6-anhydro-N-acetyl-beta-muramate  (CCO-CYTOSOL)
   Genes: PP_2145
   Note: BIOCYC: RXN0-5226

922. ATP:1,6-anhydro-N-acetyl-beta-muramate 6-phosphotransferase (RXN0-4621), EC 2.7.1.170
   1,6-anhydro-N-acetyl-beta-muramate + ATP + H2O ⇌ N-acetyl-D-muramate 6-phosphate + ADP + H+  (CCO-CYTOSOL)
   Genes: PP_0434
   Note: BIOCYC: RXN0-4621

923. RXN0-7022, EC 6.3.2.45
   UDP-N-acetyl-alpha-D-muramate + L-alanyl-gamma-D-glutamyl-meso-2,6-diaminopimeloyl-D-alanine + ATP → UDP-N-acetylmuramoyl-L-alanyl-gamma-D-glutamyl-meso-2,6-diaminopimeloyl-D-alanine + phosphate + ADP + H+  (CCO-CYTOSOL)
   Genes: PP_0547
   Note: BIOCYC: RXN0-7022

924. L-lysyl-D-alanine carboxypeptidase (RXN0-5227), EC 3.4.17.13
   L-alanyl-gamma-D-glutamyl-meso-2,6-diaminopimeloyl-D-alanine + H2O → L-alanyl-gamma-D-glutamyl-meso-diaminopimelate + D-alanine  (CCO-CYTOSOL)
   Genes: PP_4799
   Note: BIOCYC: RXN0-5227

925. RXN0-2361, EC 6.3.2.45
   L-alanyl-gamma-D-glutamyl-meso-diaminopimelate + UDP-N-acetyl-alpha-D-muramate + ATP → UDP-N-acetyl-alpha-D-muramoyl-L-alanyl-gamma-D-glutamyl-meso-2,6-diaminopimelate + phosphate + ADP + H+  (CCO-CYTOSOL)
   Genes: PP_0547
   Note: BIOCYC: RXN0-2361

926. 5'-monosubstituted-hydantoin racemase (RXN-9781), EC 5.1.99.5
   a D-5-monosubstituted hydantoin ⇌ an L-5-monosubstituted hydantoin  (CCO-CYTOSOL)
   Genes: PP_4310
   Note: BIOCYC: RXN-9781

927. 16S PsiI516 synthase (RXN-11833), EC 5.4.99.19
   a uridine516 in 16S rRNA ⇌ a 16S rRNA pseudouridine516  (CCO-CYTOSOL)
   Genes: PP_1409
   Note: BIOCYC: RXN-11833

928. IPP transferase (RXN0-6274), EC 2.5.1.75
   an adenosine37 in tRNA + dimethylallyl diphosphate → N6-dimethylallyladenosine37 in tRNA + diphosphate  (CCO-CYTOSOL)
   Genes: PP_4895
   Note: BIOCYC: RXN0-6274

929. RXN-9387, EC 5.1.99.5
   (5R)-5-benzyl-hydantoin ⇌ (5S)-5-benzyl-hydantoin  (CCO-CYTOSOL)
   Genes: PP_4310
   Note: BIOCYC: RXN-9387

930. RXN-8036-CPD-7417/WATER//CPD-7418/GLC.29., EC 3.2.1.21
   cis-coumarinic acid-beta-D-glucoside + H2O → coumarinate + beta-D-glucopyranose  (CCO-CYTOSOL)
   Genes: PP_1403
   Note: BIOCYC: RXN-8036

931. rxn03403 (RXN-8037)
   coumarinate + H+ → coumarin + H2O  (CCO-CYTOSOL)
   Note: BIOCYC: RXN-8037

932. RXN-8036-CPD-7417/WATER//CPD-7418/ALPHA-GLUCOSE.39., EC 3.2.1.21
   cis-coumarinic acid-beta-D-glucoside + H2O → coumarinate + alpha-D-glucopyranose  (CCO-CYTOSOL)
   Genes: PP_1403
   Note: BIOCYC: RXN-8036

933. beta-D-Glucosyl-2-coumarinate glucohydrolase (RXN-8036), EC 3.2.1.21
   cis-coumarinic acid-beta-D-glucoside + H2O → coumarinate + D-glucopyranose  (CCO-CYTOSOL)
   Genes: PP_1403
   Note: BIOCYC: RXN-8036

934. 3-[(3aS,4S,5R,7aS)-5-hydroxy-7a-methyl-1-oxo-octahydro-1H-inden-4-yl]-3-hydroxypropanoate dehydrogenase (RXN-12750), EC 1.1.1.35
   3-[(3aS,4S,5R,7aS)-5-hydroxy-7a-methyl-1-oxo-octahydro-1H-inden-4-yl]-3-hydroxypropanoyl-CoA + NAD+ ⇌ 3-[(3aS,4S,5R,7aS)-5-hydroxy-7a-methyl-1-oxo-octahydro-1H-inden-4-yl]-3-oxopropanoyl-CoA + NADH + H+  (CCO-CYTOSOL)
   Genes: (PP_2136) or (PP_2214) or (PP_3282)
   Note: BIOCYC: RXN-12750

935. RXN-18846-HYDROQUINONE-O-BETA-D-GLUCOPYRANOSIDE/WATER//GLC/HYDROQUINONE.62., EC 3.2.1.21
   arbutin + H2O → hydroquinone + beta-D-glucopyranose  (CCO-CYTOSOL)
   Genes: PP_1403
   Note: BIOCYC: RXN-18846

936. RXN-18846-HYDROQUINONE-O-BETA-D-GLUCOPYRANOSIDE/WATER//ALPHA-GLUCOSE/HYDROQUINONE.72., EC 3.2.1.21
   arbutin + H2O → hydroquinone + alpha-D-glucopyranose  (CCO-CYTOSOL)
   Genes: PP_1403
   Note: BIOCYC: RXN-18846

937. RXN-18846, EC 3.2.1.21
   arbutin + H2O → hydroquinone + D-glucopyranose  (CCO-CYTOSOL)
   Genes: PP_1403
   Note: BIOCYC: RXN-18846

938. RXN-13603-CPD-14596/WATER//CPD-10277/GLC.31., EC 3.2.1.21
   neolinustatin + H2O → lotaustralin + beta-D-glucopyranose  (CCO-CYTOSOL)
   Genes: PP_1403
   Note: BIOCYC: RXN-13603

939. RXN-9674-CPD-10277/WATER//CPD-12699/GLC.31., EC 3.2.1.21
   lotaustralin + H2O → (2R)-2-hydroxy-2-methylbutanenitrile + beta-D-glucopyranose  (CCO-CYTOSOL)
   Genes: PP_1403
   Note: BIOCYC: RXN-9674

940. RXN-9674-CPD-10277/WATER//CPD-12699/ALPHA-GLUCOSE.41., EC 3.2.1.21
   lotaustralin + H2O → (2R)-2-hydroxy-2-methylbutanenitrile + alpha-D-glucopyranose  (CCO-CYTOSOL)
   Genes: PP_1403
   Note: BIOCYC: RXN-9674

941. RXN-9674, EC 3.2.1.21
   lotaustralin + H2O → (2R)-2-hydroxy-2-methylbutanenitrile + D-glucopyranose  (CCO-CYTOSOL)
   Genes: PP_1403
   Note: BIOCYC: RXN-9674

942. RXN-13603-CPD-14596/WATER//CPD-10277/ALPHA-GLUCOSE.41., EC 3.2.1.21
   neolinustatin + H2O → lotaustralin + alpha-D-glucopyranose  (CCO-CYTOSOL)
   Genes: PP_1403
   Note: BIOCYC: RXN-13603

943. RXN-13603, EC 3.2.1.21
   neolinustatin + H2O → lotaustralin + D-glucopyranose  (CCO-CYTOSOL)
   Genes: PP_1403
   Note: BIOCYC: RXN-13603

944. 23S rRNA (guanosine2251-2'-O)-methyltransferase (RXN-11588), EC 2.1.1.185
   guanosine2251 in 23S rRNA + S-adenosyl-L-methionine → 2-O-methylguanosine2251 in 23S rRNA + S-adenosyl-L-homocysteine + H+  (CCO-CYTOSOL)
   Genes: PP_4879
   Note: BIOCYC: RXN-11588

945. RXN-10773-CELLOBIOSE/WATER//GLC.22., EC 3.2.1.21
   beta-D-cellobiose + H2O → 2 beta-D-glucopyranose  (CCO-CYTOSOL)
   Genes: PP_1403
   Note: BIOCYC: RXN-10773

946. RXN-10773-CELLOBIOSE/WATER//ALPHA-GLUCOSE.32., EC 3.2.1.21
   beta-D-cellobiose + H2O → 2 alpha-D-glucopyranose  (CCO-CYTOSOL)
   Genes: PP_1403
   Note: BIOCYC: RXN-10773

947. cellobiose beta-glucosidase (RXN-10773), EC 3.2.1.21
   beta-D-cellobiose + H2O → 2 D-glucopyranose  (CCO-CYTOSOL)
   Genes: PP_1403
   Note: BIOCYC: RXN-10773

948. 3.4.13.21-RXN (_3.4.13.21-RXN)
   a dipetide with an N-terminal L-aspartate + H2O → a proteinogenic amino acid + L-aspartate  (CCO-CYTOSOL)
   Genes: (PP_0203) or (PP_0308) or (PP_2693) or (PP_4213)
   Note: BIOCYC: 3.4.13.21-RXN

949. L-aspartate oxidase (RXN-9772), EC 1.5.99.-
   L-aspartate + fumarate → 2-iminosuccinate + succinate + H+  (CCO-CYTOSOL)
   Genes: PP_1426
   Note: BIOCYC: RXN-9772

950. RXN-10, EC 6.3.4.5
   O-ureido-L-homoserine + ATP + L-aspartate → canavaninosuccinate + AMP + diphosphate + H+  (CCO-CYTOSOL)
   Genes: PP_1088
   Note: BIOCYC: RXN-10

951. RXN-22, EC 4.3.2.1
   canavaninosuccinate ⇌ L-canavanine + fumarate  (CCO-CYTOSOL)
   Genes: PP_0184
   Note: BIOCYC: RXN-22

952. RXN-13602-CPD-14594/WATER//LINAMARIN/GLC.31., EC 3.2.1.21
   linustatin + H2O → linamarin + beta-D-glucopyranose  (CCO-CYTOSOL)
   Genes: PP_1403
   Note: BIOCYC: RXN-13602

953. RXN-5341-LINAMARIN/WATER//2-HYDROXY-2-METHYLPROPANENITRILE/GLC.54., EC 3.2.1.21
   linamarin + H2O → 2-hydroxy-2-methylpropanenitrile + beta-D-glucopyranose  (CCO-CYTOSOL)
   Genes: PP_1403
   Note: BIOCYC: RXN-5341

954. RXN-5341-LINAMARIN/WATER//2-HYDROXY-2-METHYLPROPANENITRILE/ALPHA-GLUCOSE.64., EC 3.2.1.21
   linamarin + H2O → 2-hydroxy-2-methylpropanenitrile + alpha-D-glucopyranose  (CCO-CYTOSOL)
   Genes: PP_1403
   Note: BIOCYC: RXN-5341

955. RXN-5341, EC 3.2.1.21
   linamarin + H2O → 2-hydroxy-2-methylpropanenitrile + D-glucopyranose  (CCO-CYTOSOL)
   Genes: PP_1403
   Note: BIOCYC: RXN-5341

956. RXN-13602-CPD-14594/WATER//LINAMARIN/ALPHA-GLUCOSE.41., EC 3.2.1.21
   linustatin + H2O → linamarin + alpha-D-glucopyranose  (CCO-CYTOSOL)
   Genes: PP_1403
   Note: BIOCYC: RXN-13602

957. RXN-13602, EC 3.2.1.21
   linustatin + H2O → linamarin + D-glucopyranose  (CCO-CYTOSOL)
   Genes: PP_1403
   Note: BIOCYC: RXN-13602

958. RXN-10769-CPD-11641/WATER//CPD-182/GLC.29., EC 3.2.1.21
   4-methylumbelliferyl glucoside + H2O → 4-methylumbelliferone + beta-D-glucopyranose  (CCO-CYTOSOL)
   Genes: PP_1403
   Note: BIOCYC: RXN-10769

959. RXN-10769-CPD-11641/WATER//CPD-182/ALPHA-GLUCOSE.39., EC 3.2.1.21
   4-methylumbelliferyl glucoside + H2O → 4-methylumbelliferone + alpha-D-glucopyranose  (CCO-CYTOSOL)
   Genes: PP_1403
   Note: BIOCYC: RXN-10769

960. RXN-10769, EC 3.2.1.21
   4-methylumbelliferyl glucoside + H2O → 4-methylumbelliferone + D-glucopyranose  (CCO-CYTOSOL)
   Genes: PP_1403
   Note: BIOCYC: RXN-10769

961. RXN-17917
   a [DNA ligase]-L-lysine + ATP → a [DNA ligase]-N6-(5'-adenylyl)-L-lysine + diphosphate + H+  (CCO-CYTOSOL)
   Genes: PP_3260
   Note: BIOCYC: RXN-17917

962. RXN-14179-SCOPOLIN/WATER//SCOPOLETIN/GLC.31., EC 3.2.1.21
   scopolin + H2O → scopoletin + beta-D-glucopyranose  (CCO-CYTOSOL)
   Genes: PP_1403
   Note: BIOCYC: RXN-14179

963. RXN-14179-SCOPOLIN/WATER//SCOPOLETIN/ALPHA-GLUCOSE.41., EC 3.2.1.21
   scopolin + H2O → scopoletin + alpha-D-glucopyranose  (CCO-CYTOSOL)
   Genes: PP_1403
   Note: BIOCYC: RXN-14179

964. RXN-14179, EC 3.2.1.21
   scopolin + H2O → scopoletin + D-glucopyranose  (CCO-CYTOSOL)
   Genes: PP_1403
   Note: BIOCYC: RXN-14179

965. 3.2.1.21-RXN-Beta-D-glucosides/WATER//Non-Glucosylated-Glucose-Acceptors/GLC.64. (_3.2.1.21-RXN-Beta-D-glucosides/WATER//Non-Glucosylated-Glucose-Acceptors/GLC.64.)
   a beta-D glucoside + H2O → a non glucosylated D-glucose acceptor + beta-D-glucopyranose  (CCO-CYTOSOL)
   Genes: PP_1403
   Note: BIOCYC: 3.2.1.21-RXN

966. 3.2.1.21-RXN-Beta-D-glucosides/WATER//Non-Glucosylated-Glucose-Acceptors/ALPHA-GLUCOSE.74. (_3.2.1.21-RXN-Beta-D-glucosides/WATER//Non-Glucosylated-Glucose-Acceptors/ALPHA-GLUCOSE.74.)
   a beta-D glucoside + H2O → a non glucosylated D-glucose acceptor + alpha-D-glucopyranose  (CCO-CYTOSOL)
   Genes: PP_1403
   Note: BIOCYC: 3.2.1.21-RXN

967. 3.2.1.21-RXN (_3.2.1.21-RXN)
   a beta-D glucoside + H2O → a non glucosylated D-glucose acceptor + D-glucopyranose  (CCO-CYTOSOL)
   Genes: PP_1403
   Note: BIOCYC: 3.2.1.21-RXN

968. 2-KETO-ADIPATE-DEHYDROG-RXN (_2-KETO-ADIPATE-DEHYDROG-RXN), EC 1.2.1.-
   2-oxoadipate + NAD+ + CoA → glutaryl-CoA + CO2 + NADH  (CCO-CYTOSOL)
   Genes: PP_4189
   Note: BIOCYC: 2-KETO-ADIPATE-DEHYDROG-RXN

969. 2-Amino-4-hydroxypteridine aminohydrolase (PTERIN-DEAMINASE-RXN), EC 3.5.4.11
   a 2-amino-4-hydroxypteridine + H2O + H+ → a 2,4-dihydroxypteridine + ammonium  (CCO-CYTOSOL)
   Genes: PP_3209
   Note: BIOCYC: PTERIN-DEAMINASE-RXN

970. 2.1.1.132-RXN (_2.1.1.132-RXN)
   precorrin-6B + 2 S-adenosyl-L-methionine → precorrin-8x + 2 S-adenosyl-L-homocysteine + CO2 + H+  (CCO-CYTOSOL)
   Genes: PP_4830
   Note: BIOCYC: 2.1.1.132-RXN

971. RXN-17132, EC 3.9.1.3
   a [protein]-Ntau-phospho-L-histidine + H2O → a [protein]-L-histidine + phosphate  (CCO-CYTOSOL)
   Genes: PP_4167
   Note: BIOCYC: RXN-17132

972. cis-delta21-3-oxo-C40:1-[acyl-carrier protein] reductase (RXN1G-287), EC 1.1.1.-
   a cis-delta21-3-oxo-C40:1-[acp] + NADPH + H+ → a cis-delta21-3-hydroxyC40:1-[acp] + NADP+  (CCO-CYTOSOL)
   Genes: (PP_1914) or (PP_2783) or (PP_2503) or (PP_2175) or (PP_0581)
   Note: BIOCYC: RXN1G-287

973. 5-Methylcytosine aminohydrolase (RXN-14197), EC 3.5.4.1
   5-methylcytosine + H2O + H+ ⇌ thymine + ammonium  (CCO-CYTOSOL)
   Genes: PP_3189
   Note: BIOCYC: RXN-14197

974. RXN-17131, EC 3.9.1.3
   a [protein]-Npi-phospho-L-histidine + H2O → a [protein]-L-histidine + phosphate  (CCO-CYTOSOL)
   Genes: PP_4167
   Note: BIOCYC: RXN-17131

975. cis-delta19-3-oxo-C38:1-[acyl-carrier protein] reductase (RXN1G-1053), EC 1.1.1.-
   a cis-delta19-3-oxo-C38:1-[acp] + NADPH + H+ → a cis-delta19-3-hydroxyC38:1-[acp] + NADP+  (CCO-CYTOSOL)
   Genes: (PP_1914) or (PP_2783) or (PP_2503) or (PP_2175) or (PP_0581)
   Note: BIOCYC: RXN1G-1053

976. RXN-14129, EC 3.5.4.1
   5-fluorocytosine + H2O + H+ ⇌ 5-fluorouracil + ammonium  (CCO-CYTOSOL)
   Genes: PP_3189
   Note: BIOCYC: RXN-14129

977. cis-delta17-3-oxo-C36:1-[acyl-carrier protein] reductase (RXN1G-881), EC 1.1.1.-
   a cis-delta17-3-oxo-C36:1-[acp] + NADPH + H+ → a cis-delta17-3-hydroxyC36:1-[acp] + NADP+  (CCO-CYTOSOL)
   Genes: (PP_1914) or (PP_2783) or (PP_2503) or (PP_2175) or (PP_0581)
   Note: BIOCYC: RXN1G-881

978. RXN0-3381-CR+6/NADH/OXYGEN-MOLECULE//CR+3/SUPER-OXIDE/NAD/PROTON.55.
   Cr6+ + 2 NADH + oxygen → Cr3+ + superoxide + 2 NAD+ + 2 H+  (CCO-CYTOSOL)
   Genes: PP_4138
   Note: BIOCYC: RXN0-3381

979. RXN0-3381-CR+6/NADPH/OXYGEN-MOLECULE//CR+3/SUPER-OXIDE/NADP/PROTON.57.
   Cr6+ + 2 NADPH + oxygen → Cr3+ + superoxide + 2 NADP+ + 2 H+  (CCO-CYTOSOL)
   Genes: PP_4138
   Note: BIOCYC: RXN0-3381

980. cis-delta15-3-oxo-C34:1-[acyl-carrier protein] reductase (RXN1G-358), EC 1.1.1.-
   a cis-delta15-3-oxo-C34:1-[acp] + NADPH + H+ → a cis-delta15-3-hydroxyC34:1-[acp] + NADP+  (CCO-CYTOSOL)
   Genes: (PP_1914) or (PP_2783) or (PP_2503) or (PP_2175) or (PP_0581)
   Note: BIOCYC: RXN1G-358

981. cis-delta13-3-oxo-C32:1-[acyl-carrier protein] reductase (RXN1G-260), EC 1.1.1.-
   a cis-delta13-3-oxo-C32:1-[acp] + NADPH + H+ → a cis-delta13-3-hydroxyC32:1-[acp] + NADP+  (CCO-CYTOSOL)
   Genes: (PP_1914) or (PP_2783) or (PP_2503) or (PP_2175) or (PP_0581)
   Note: BIOCYC: RXN1G-260

982. NAD+-ferredoxin reductase (RXN-12365), EC 1.18.1.3
   a reduced 2[4Fe-4s] ferredoxin + NAD+ + H+ ⇌ an oxidized 2[4Fe-4s] ferredoxin + NADH  (CCO-CYTOSOL)
   Genes: PP_3163
   Note: BIOCYC: RXN-12365

983. cis-delta11-3-oxo-C30:1-[acyl-carrier protein] reductase (RXN1G-163), EC 1.1.1.-
   a cis-delta11-3-oxo-C30:1-[acp] + NADPH + H+ → a cis-delta11-3-hydroxyC30:1-[acp] + NADP+  (CCO-CYTOSOL)
   Genes: (PP_1914) or (PP_2783) or (PP_2503) or (PP_2175) or (PP_0581)
   Note: BIOCYC: RXN1G-163

984. A-esterase (ARYLDIALKYLPHOSPHATASE-RXN), EC 3.1.8.1
   an aryl dialkyl phosphate + H2O → a dialkyl phosphate + a phenol  (CCO-CYTOSOL)
   Genes: PP_5654
   Note: BIOCYC: ARYLDIALKYLPHOSPHATASE-RXN

985. cis-delta9-3-oxo-C28:1-[acyl-carrier protein] reductase (RXN1G-240), EC 1.1.1.-
   a (9Z)-3-oxooctacos-9-enoyl-[acp] + NADPH + H+ → a cis-delta9-3-hydroxyC28:1-[acp] + NADP+  (CCO-CYTOSOL)
   Genes: (PP_1914) or (PP_2783) or (PP_2503) or (PP_2175) or (PP_0581)
   Note: BIOCYC: RXN1G-240

986. rxn03781 (AMINOPARATHION-PHOSPHATASE-RXN), EC 3.1.8.1
   amino-parathion + H2O → diethylthiophosphate + 4-aminophenol + H+  (CCO-CYTOSOL)
   Genes: PP_5654
   Note: BIOCYC: AMINOPARATHION-PHOSPHATASE-RXN

987. 23S rRNA (pseudouridine1915-N3)-methyltransferase (RXN-11592), EC 2.1.1.177
   a pseudouridine1915 in 23S rRNA + S-adenosyl-L-methionine → an N3-methylpseudouridine1915 in 23S rRNA + S-adenosyl-L-homocysteine + H+  (CCO-CYTOSOL)
   Genes: PP_4808
   Note: BIOCYC: RXN-11592

988. cis-delta7-3-oxo-C26:1-[acyl-carrier protein] reductase (RXN1G-364), EC 1.1.1.-
   a (7Z)-3-oxohexacos-7-enoyl-[acp] + NADPH + H+ → a (3R,7Z)-3-hydroxyhexacos-7-enoyl-[acp] + NADP+  (CCO-CYTOSOL)
   Genes: (PP_1914) or (PP_2783) or (PP_2503) or (PP_2175) or (PP_0581)
   Note: BIOCYC: RXN1G-364

989. RXN-11348, EC 2.4.1.129
   2 ditrans,octacis-undecaprenyldiphospho-N-acetyl-(N-acetylglucosaminyl)muramoyl-L-alanyl-gamma-D-isoglutaminyl-N-(beta-D-asparaginyl)-L-lysyl-D-alanine ⇌ a peptidoglycan dimer (E. faecium, tetrapeptide) + di-trans,octa-cis-undecaprenyl diphosphate + H+  (CCO-CYTOSOL)
   Genes: (PP_0572) or (PP_3741) or (PP_4683) or (PP_4807)
   Note: BIOCYC: RXN-11348

990. RXN-11291, EC 2.4.1.129
   2 ditrans,octacis-undecaprenyldiphospho-N-acetyl-(N-acetylglucosaminyl)muramoyl-L-alanyl-gamma-D-isoglutaminyl-L-lysyl-(glycyl)5-D-alanyl-D-alanine ⇌ a peptidoglycan dimer (S. aureus) + di-trans,octa-cis-undecaprenyl diphosphate + H+  (CCO-CYTOSOL)
   Genes: (PP_0572) or (PP_3741) or (PP_4683) or (PP_4807)
   Note: BIOCYC: RXN-11291

991. RXN-11065, EC 3.4.16.4
   2 a peptidoglycan dimer (S. aureus) → a peptidoglycan with D,D cross-link (S. aureus) + D-alanine  (CCO-CYTOSOL)
   Genes: (PP_1331) or (PP_4803)
   Note: BIOCYC: RXN-11065

992. RXN-11350, EC 2.4.1.129
   2 ditrans,octacis-undecaprenyldiphospho-N-acetyl-(N-acetylglucosaminyl)muramoyl-L-alanyl-gamma-D-isoglutaminyl-N-(beta-D-asparaginyl)-L-lysyl-D-alanyl-D-alanine ⇌ a peptidoglycan dimer (E. faeciums) + di-trans,octa-cis-undecaprenyl diphosphate + H+  (CCO-CYTOSOL)
   Genes: (PP_0572) or (PP_3741) or (PP_4683) or (PP_4807)
   Note: BIOCYC: RXN-11350

993. RXN-11351, EC 3.4.16.4
   2 a peptidoglycan dimer (E. faeciums) + H+ → a peptidoglycan tetramer with a D,D cross-link (Enterococcus faecium) + D-alanine  (CCO-CYTOSOL)
   Genes: (PP_1331) or (PP_4803)
   Note: BIOCYC: RXN-11351